A KEGG organism pathway
Organism: Herbaspirillum seropedicae SmR1 (Prokaryotes > Bacteria > Betaproteobacteria > Herbaspirillum) (part 6 of 9)
Derived from the reference map by orthology, which does not show that the pathway is active here.

Further reactions:
Precorrin 4 <=> Precorrin 5. S-Adenosyl-L-methionine + Precorrin 4 <=> S-Adenosyl-L-homocysteine + Precorrin 5 (R05181, EC 2.1.1.133). Catalysed by precorrin-4/cobalt-precorrin-4 C11-methyltransferase: cbiF.
Precorrin 8X <=> Hydrogenobyrinate (R05177, EC 5.4.99.61). Catalysed by precorrin-8X/cobalt-precorrin-8 methylmutase: cobH.
Hydrogenobyrinate <=> Hydrogenobyrinate a,c diamide. Hydrogenobyrinate + 2 L-Glutamine + 2 ATP + 2 H2O <=> Hydrogenobyrinate a,c diamide + 2 Orthophosphate + 2 L-Glutamate + 2 ADP (R05224, EC 6.3.5.9). Catalysed by cobyrinic acid a,c-diamide synthase: cobB.
Hydrogenobyrinate a,c diamide <=> Cob(II)yrinate a,c diamide. Hydrogenobyrinate a,c diamide + Cobalt ion + ATP + H2O <=> Cob(II)yrinate a,c diamide + Orthophosphate + ADP + H+ (R05227, EC 6.6.1.2). Catalysed by cobaltochelatase CobN: cobN (Hsero_2657).
Hydroxypyruvate <=> D-Glycerate. D-Glycerate + NAD+ <=> Hydroxypyruvate + NADH + H+ (R01388, EC 1.1.1.81). Catalysed by glyoxylate/hydroxypyruvate/2-ketogluconate reductase: Hsero_1501, Hsero_1631; glyoxylate/hydroxypyruvate reductase: serA (Hsero_1127), serA (Hsero_2486).
D-Glycerate <=> 2-Phospho-D-glycerate. D-Glycerate + ATP <=> 2-Phospho-D-glycerate + ADP (R08572, EC 2.7.1.165). Catalysed by glycerate 2-kinase: Hsero_2012.
2-Phosphoglycolate <=> Glycolate. 2-Phosphoglycolate + H2O <=> Glycolate + Orthophosphate (R01334, EC 3.1.3.18). Catalysed by phosphoglycolate phosphatase: gph (Hsero_1887), gph (Hsero_3891).
Glycolate + Oxygen <=> Glyoxylate + Hydrogen peroxide (R00475, EC 1.1.3.15). Catalysed by glycolate dehydrogenase FAD-linked subunit: glcD (Hsero_3827); glycolate dehydrogenase FAD-binding subunit: glcE (Hsero_3826); glycolate dehydrogenase iron-sulfur subunit: glcF (Hsero_3825).
Glyoxylate + L-Glutamate <=> 2-Oxoglutarate + Glycine. Glycine + 2-Oxoglutarate <=> Glyoxylate + L-Glutamate (R00372, EC 2.6.1.-). Catalysed by 2-aminoadipate transaminase: Hsero_1813.
Glyoxylate <=> Glycine. L-Alanine + Glyoxylate <=> Pyruvate + Glycine (R00369, EC 2.6.1.-). Catalysed by 2-aminoadipate transaminase: Hsero_1813.
Hydroxypyruvate <=> D-Glycerate. D-Glycerate + NADP+ <=> Hydroxypyruvate + NADPH + H+ (R01392, EC 1.1.1.79, 1.1.1.81). Catalysed by glyoxylate/hydroxypyruvate/2-ketogluconate reductase: Hsero_1501, Hsero_1631; glyoxylate/hydroxypyruvate reductase: serA.
Glycine <=> Ammonia. Glycine + Tetrahydrofolate + NAD+ <=> 5,10-Methylenetetrahydrofolate + Ammonia + CO2 + NADH + H+ (R01221, EC 1.4.1.27). Catalysed by dihydrolipoyl dehydrogenase: lpdA; glycine cleavage system H protein: gcvH (Hsero_1572).
Uridine <=> alpha-D-Ribose 1-phosphate. Uridine + Orthophosphate <=> Uracil + alpha-D-Ribose 1-phosphate (R01876, EC 2.4.2.2). Catalysed by purine/pyrimidine-nucleoside phosphorylase: Hsero_1427.
Demethylmenaquinol <=> Menaquinol. Demethylmenaquinol + S-Adenosyl-L-methionine <=> Menaquinol + S-Adenosyl-L-homocysteine (R09736, EC 2.1.1.163). Catalysed by demethylmenaquinone methyltransferase / 2-methoxy-6-polyprenyl-1,4-benzoquinol methylase: ubiE.
Xylitol <=> D-Xylulose. Xylitol + NAD+ <=> D-Xylulose + NADH + H+ (R01896, EC 1.1.1.9). Catalysed by D-xylulose reductase: Hsero_3396.
D-Xylulose <=> D-Xylulose 5-phosphate. ATP + D-Xylulose <=> ADP + D-Xylulose 5-phosphate (R01639, EC 2.7.1.17). Catalysed by xylulokinase: xylB (Hsero_0446), xylB (Hsero_3399).
trans-3-Hydroxycinnamate <=> trans-2,3-Dihydroxycinnamate. trans-3-Hydroxycinnamate + Oxygen + NADH + H+ <=> trans-2,3-Dihydroxycinnamate + H2O + NAD+ (R06787, EC 1.14.13.127). Catalysed by 3-(3-hydroxy-phenyl)propionate hydroxylase: Hsero_0543, Hsero_1553, mhpA (Hsero_3945).
p-Tolualdehyde <=> Toluate. p-Tolualdehyde + NADP+ + H2O <=> Toluate + NADPH + H+ (R05289, EC 1.2.1.28). Catalysed by benzaldehyde dehydrogenase (NAD): vdh (Hsero_1149), Hsero_4584.
2-Methylbenzaldehyde <=> o-Toluate. 2-Methylbenzaldehyde + NADP+ + H2O <=> o-Toluate + NADPH + H+ (R05663, EC 1.2.1.28). Catalysed by benzaldehyde dehydrogenase (NAD): vdh, Hsero_4584.
3-Methylbenzaldehyde <=> m-Methylbenzoate. 3-Methylbenzaldehyde + NADP+ + H2O <=> m-Methylbenzoate + NADPH + H+ (R05664, EC 1.2.1.28). Catalysed by benzaldehyde dehydrogenase (NAD): vdh, Hsero_4584.
Coproporphyrin III <=> Fe-coproporphyrin III. Fe-coproporphyrin III + 2 H+ <=> Coproporphyrin III + Fe2+ (R11329, EC 4.99.1.9). Catalysed by protoporphyrin/coproporphyrin ferrochelatase: hemH.
L-Formylkynurenine <=> L-Kynurenine. L-Formylkynurenine + H2O <=> Formate + L-Kynurenine (R01959, EC 3.5.1.9). Catalysed by arylformamidase: Hsero_1114, Hsero_3656.
Pyruvate <=> L-Alanine. L-Alanine + 2-Oxoglutarate <=> Pyruvate + L-Glutamate (R00258, EC 2.6.1.2). Catalysed by alanine-synthesizing transaminase: aspC (Hsero_2093).
N-Acetyl-L-citrulline <=> L-Citrulline. N-Acetyl-L-citrulline + H2O <=> Acetate + L-Citrulline (R09107, EC 3.5.1.16). Catalysed by acetylornithine deacetylase: Hsero_2776, argE.
Anthraniloyl-CoA <=> 2-Methylquinolin-4-ol. Anthraniloyl-CoA + 2 Malonyl-CoA <=> 2-Methylquinolin-4-ol + 3 CO2 + 3 CoA (R12049, EC 2.3.1.-). Catalysed by acyl carrier protein: acpP (Hsero_1926), Hsero_3703, Hsero_3704, acpP (Hsero_4209).
Indoleglycerol phosphate <=> Indole. Indoleglycerol phosphate <=> Indole + D-Glyceraldehyde 3-phosphate (R02340, EC 4.2.1.20). Catalysed by tryptophan synthase alpha chain: trpA; tryptophan synthase beta chain: trpB.
Nitrogen <=> Ammonia. 16 ATP + Nitrogen + 8 Reduced ferredoxin + 8 H+ + 16 H2O <=> 16 Orthophosphate + 16 ADP + 8 Oxidized ferredoxin + 2 Ammonia + Hydrogen (R05185, EC 1.18.6.1). Catalysed by nitrogenase molybdenum-iron protein alpha chain: nifD (Hsero_2852); nitrogenase iron protein NifH: nifH (Hsero_2853); nitrogenase molybdenum-iron protein beta chain: nifK (Hsero_2851).
Acetate <=> Acetyl-CoA. ATP + Acetate + CoA <=> AMP + Diphosphate + Acetyl-CoA (R00235, EC 6.2.1.1). Catalysed by acetyl-CoA synthetase: acs (Hsero_0019), acs (Hsero_0924), acs (Hsero_1545).
L-Gulonate <=> L-Gulono-1,4-lactone. L-Gulono-1,4-lactone + H2O <=> L-Gulonate (R02933, EC 3.1.1.17). Catalysed by gluconolactonase: Hsero_4020, Hsero_4455.
5,10-Methylenetetrahydrofolate <=> 5-Methyltetrahydrofolate. 5-Methyltetrahydrofolate + NAD+ <=> 5,10-Methylenetetrahydrofolate + NADH + H+ (R07168, EC 1.5.1.54). Catalysed by methylenetetrahydrofolate reductase (NADH): metF (Hsero_4287).
L-4-Hydroxyphenylglycine + L-Arginine + L-Serine <=> Nocardicin G. 5 ATP + 3 L-4-Hydroxyphenylglycine + L-Arginine + L-Serine + H2O <=> 5 AMP + 5 Diphosphate + Nocardicin G + L-4-Hydroxyphenylglycyl-L-arginine (R10880). Catalysed by MbtH protein: Hsero_2339.
2-Dehydro-3-deoxy-D-gluconate <=> 2-Dehydro-3-deoxy-6-phospho-D-gluconate. ATP + 2-Dehydro-3-deoxy-D-gluconate <=> ADP + 2-Dehydro-3-deoxy-6-phospho-D-gluconate (R01541, EC 2.7.1.45). Catalysed by 2-dehydro-3-deoxygluconokinase: Hsero_1500, Hsero_1747.
Thiamin monophosphate <=> Thiamine. Thiamin monophosphate + H2O <=> Thiamine + Orthophosphate (R02135, EC 3.1.3.100). Catalysed by ribosome biogenesis GTPase / thiamine phosphate phosphatase: Hsero_1431.
2-trans,6-trans-Farnesal <=> Farnesoic acid. 2-trans,6-trans-Farnesal + NAD+ + H2O <=> Farnesoic acid + NADH + H+ (R08146, EC 1.2.1.3). Catalysed by aldehyde dehydrogenase (NAD+): Hsero_0960, Hsero_1022, betB (Hsero_1138), Hsero_2254.
3-Ureidopropionate <=> beta-Alanine. 3-Ureidopropionate + H2O <=> beta-Alanine + CO2 + Ammonia (R00905, EC 3.5.1.6). Catalysed by beta-ureidopropionase / N-carbamoyl-L-amino-acid hydrolase: Hsero_4654.
(R)-3-Ureidoisobutyrate <=> (R)-3-Amino-2-methylpropanoate. (R)-3-Ureidoisobutyrate + H2O <=> (R)-3-Amino-2-methylpropanoate + CO2 + Ammonia (R04666, EC 3.5.1.6). Catalysed by beta-ureidopropionase / N-carbamoyl-L-amino-acid hydrolase: Hsero_4654.
L-Histidine <=> Urocanate. L-Histidine <=> Urocanate + Ammonia (R01168, EC 4.3.1.3). Catalysed by histidine ammonia-lyase: hutH (Hsero_3709), hutH (Hsero_4539).
N-Formimino-L-glutamate <=> N-Formyl-L-glutamate. N-Formimino-L-glutamate + H2O <=> N-Formyl-L-glutamate + Ammonia (R02286, EC 3.5.3.13). Catalysed by formimidoylglutamate deiminase: Hsero_2289.
L-Threonine <=> 2-Oxobutanoate. L-Threonine <=> 2-Oxobutanoate + Ammonia (R00996, EC 4.3.1.19). Catalysed by threonine dehydratase: tdcB (Hsero_0052), ilvA (Hsero_1809), ilvA (Hsero_3908).
S-Adenosyl-L-homocysteine <=> S-Ribosyl-L-homocysteine. S-Adenosyl-L-homocysteine + H2O <=> S-Ribosyl-L-homocysteine + Adenine (R00194, EC 3.2.2.9). Catalysed by adenosylhomocysteine nucleosidase: Hsero_4350.
7,8-Dihydroneopterin 3'-triphosphate <=> 6-Pyruvoyltetrahydropterin. 7,8-Dihydroneopterin 3'-triphosphate <=> 6-Pyruvoyltetrahydropterin + Triphosphate (R04286, EC 4.2.3.12). Catalysed by 6-pyruvoyltetrahydropterin/6-carboxytetrahydropterin synthase: Hsero_2211.
L-Serine <=> O-Acetyl-L-serine. L-Serine + Acetyl-CoA <=> O-Acetyl-L-serine + CoA (R00586, EC 2.3.1.30). Catalysed by serine O-acetyltransferase: cysE (Hsero_1580), cysE (Hsero_1864), cysE (Hsero_2009), cysE (Hsero_2335).
(2R)-3-Sulfolactate <=> 3-Sulfopyruvate. (2R)-3-Sulfolactate + NAD+ <=> 3-Sulfopyruvate + NADH + H+ (R07136, EC 1.1.1.37). Catalysed by malate dehydrogenase: mdh.
L-Arginine <=> L-Ornithine + Urea. L-Arginine + H2O <=> L-Ornithine + Urea (R00551, EC 3.5.3.1). Catalysed by arginase: speB (Hsero_0062).
Propanoyl-CoA <=> Propenoyl-CoA. Electron-transferring flavoprotein + Propanoyl-CoA <=> Reduced electron-transferring flavoprotein + Propenoyl-CoA (R04432, EC 1.3.8.1). Catalysed by butyryl-CoA dehydrogenase: Hsero_0927.
3-Oxopropanoate <=> Acetyl-CoA. 3-Oxopropanoate + CoA + NAD+ <=> Acetyl-CoA + CO2 + NADH + H+ (R00705, EC 1.2.1.18, 1.2.1.27). Catalysed by malonate-semialdehyde dehydrogenase (acetylating) / methylmalonate-semialdehyde dehydrogenase: mmsA (Hsero_3067), Hsero_4648, Hsero_4798.
3-Oxopropanoate <=> Acetyl-CoA. 3-Oxopropanoate + CoA + NADP+ <=> Acetyl-CoA + CO2 + NADPH + H+ (R00706, EC 1.2.1.18). Catalysed by malonate-semialdehyde dehydrogenase (acetylating) / methylmalonate-semialdehyde dehydrogenase: mmsA, Hsero_4648, Hsero_4798.
Reduced FMN <=> FMN. Reduced FMN + NAD+ <=> FMN + NADH + H+ (R05705, EC 1.5.1.36). Catalysed by flavin reductase (NADH): Hsero_1338, Hsero_1480.
5-Carboxymethyl-2-hydroxymuconate <=> 5-Carboxy-2-oxohept-3-enedioate (R04379, EC 5.3.3.10). Catalysed by 5-carboxymethyl-2-hydroxymuconate isomerase: hpaF (Hsero_0286).
Acetoacetate <=> (R)-3-Hydroxybutanoate. (R)-3-Hydroxybutanoate + NAD+ <=> Acetoacetate + NADH + H+ (R01361, EC 1.1.1.30). Catalysed by 3-hydroxybutyrate dehydrogenase: Hsero_1246.
L-Serine <=> Pyruvate. L-Serine <=> Pyruvate + Ammonia (R00220, EC 4.3.1.19). Catalysed by threonine dehydratase: tdcB, ilvA.
3-Aminopropanal <=> beta-Alanine. 3-Aminopropanal + NAD+ + H2O <=> beta-Alanine + NADH + H+ (R00904, EC 1.2.1.3). Catalysed by aldehyde dehydrogenase (NAD+): Hsero_0960, Hsero_1022, betB, Hsero_2254.
8-Amino-7-(carboxyamino)nonanoate <=> Dethiobiotin. 8-Amino-7-(carboxyamino)nonanoate + ATP <=> Dethiobiotin + ADP + Orthophosphate (R12934, EC 6.3.3.3). Catalysed by dethiobiotin synthetase: bioD.
CDP-glucose <=> CDP-4-dehydro-6-deoxy-D-glucose. CDP-glucose <=> CDP-4-dehydro-6-deoxy-D-glucose + H2O (R02426, EC 4.2.1.45). Catalysed by CDP-glucose 4,6-dehydratase: rfbG (Hsero_4408).
CDP-4-dehydro-6-deoxy-D-glucose <=> CDP-4-dehydro-3,6-dideoxy-D-glucose. CDP-4-dehydro-3,6-dideoxy-D-glucose + NAD+ + H2O <=> CDP-4-dehydro-6-deoxy-D-glucose + NADH + H+ (R03391, EC 1.17.1.1). Catalysed by CDP-4-dehydro-6-deoxyglucose reductase, E3: Hsero_3326.
CDP-4-dehydro-6-deoxy-D-glucose <=> CDP-4-dehydro-3,6-dideoxy-D-glucose. CDP-4-dehydro-3,6-dideoxy-D-glucose + NADP+ + H2O <=> CDP-4-dehydro-6-deoxy-D-glucose + NADPH + H+ (R03392, EC 1.17.1.1). Catalysed by CDP-4-dehydro-6-deoxyglucose reductase, E3: Hsero_3326.
L-Histidine <=> Hercynine. L-Histidine + 3 S-Adenosyl-L-methionine + H+ <=> Hercynine + 3 S-Adenosyl-L-homocysteine (R01169, EC 2.1.1.44). Catalysed by L-histidine Nalpha-methyltransferase: Hsero_3436.
GDP-4-dehydro-6-deoxy-D-mannose <=> GDP-4-amino-4,6-dideoxy-alpha-D-mannose. GDP-4-amino-4,6-dideoxy-alpha-D-mannose + 2-Oxoglutarate <=> GDP-4-dehydro-6-deoxy-D-mannose + L-Glutamate (R10460, EC 2.6.1.102). Catalysed by perosamine synthetase: Hsero_2860, Hsero_4199.
1D-myo-Inositol 3-phosphate <=> myo-Inositol. 1D-myo-Inositol 3-phosphate + H2O <=> myo-Inositol + Orthophosphate (R01187, EC 3.1.3.25). Catalysed by myo-inositol-1(or 4)-monophosphatase: suhB (Hsero_1723).
L-Arginine <=> Agmatine. L-Arginine <=> Agmatine + CO2 (R00566, EC 4.1.1.19). Catalysed by arginine decarboxylase: adiA (Hsero_3451).
N4-Acetylaminobutanal <=> 4-Acetamidobutanoate. N4-Acetylaminobutanal + NAD+ + H2O <=> 4-Acetamidobutanoate + NADH + H+ (R05050, EC 1.2.1.3). Catalysed by aldehyde dehydrogenase (NAD+): Hsero_0960, Hsero_1022, betB, Hsero_2254.
(S)-Malate <=> Pyruvate + CO2. (S)-Malate + NADP+ <=> Pyruvate + CO2 + NADPH + H+ (R00216, EC 1.1.1.40). Catalysed by malate dehydrogenase (oxaloacetate-decarboxylating)(NADP+): maeB (Hsero_1145), maeB (Hsero_3360).
Dihydrolipoylprotein <=> Lipoylprotein. Dihydrolipoylprotein + NAD+ <=> Lipoylprotein + NADH + H+ (R03815, EC 1.8.1.4). Catalysed by dihydrolipoyl dehydrogenase: lpdA.
1-Acyl-sn-glycerol 3-phosphate <=> Phosphatidate. Phosphatidate + CoA <=> 1-Acyl-sn-glycerol 3-phosphate + Acyl-CoA (R02241, EC 2.3.1.51). Catalysed by 1-acyl-sn-glycerol-3-phosphate acyltransferase: plsC (Hsero_0470), plsC (Hsero_0714).
2,5-Dioxopentanoate <=> 2-Oxoglutarate. 2,5-Dioxopentanoate + NADP+ + H2O <=> 2-Oxoglutarate + NADPH + H+ (R00264, EC 1.2.1.26, 1.2.1.3). Catalysed by aldehyde dehydrogenase (NAD+): Hsero_0960, Hsero_1022, betB, Hsero_2254; 2,5-dioxopentanoate dehydrogenase: Hsero_0147.
(S)-1-Pyrroline-5-carboxylate <=> L-Proline. L-Proline + NAD+ <=> (S)-1-Pyrroline-5-carboxylate + NADH + H+ (R01248, EC 1.5.1.2). Catalysed by pyrroline-5-carboxylate reductase: proC.
N6-Hydroxy-L-lysine <=> N6-Acetyl-N6-hydroxy-L-lysine. Acetyl-CoA + N6-Hydroxy-L-lysine <=> CoA + N6-Acetyl-N6-hydroxy-L-lysine (R03168, EC 2.3.1.102). Catalysed by acetyl CoA:N6-hydroxylysine acetyl transferase: Hsero_2347.
Prephenate <=> 3-(4-Hydroxyphenyl)pyruvate. Prephenate + NAD+ <=> 3-(4-Hydroxyphenyl)pyruvate + CO2 + NADH + H+ (R01728, EC 1.3.1.12). Catalysed by prephenate dehydrogenase: tyrA (Hsero_3692).
Prephenate <=> L-Arogenate. Oxaloacetate + L-Arogenate <=> L-Aspartate + Prephenate (R01731, EC 2.6.1.57). Catalysed by aromatic-amino-acid transaminase: tyrB.
Benzaldehyde <=> Benzoate. Benzaldehyde + NAD+ + H2O <=> Benzoate + NADH + H+ (R01419, EC 1.2.1.28). Catalysed by benzaldehyde dehydrogenase (NAD): vdh, Hsero_4584.
L-Arogenate <=> L-Phenylalanine. L-Arogenate <=> L-Phenylalanine + H2O + CO2 (R00691, EC 4.2.1.51, 4.2.1.91). Catalysed by cyclohexadienyl dehydratase: pheC; chorismate mutase / prephenate dehydratase: Hsero_3693.
Nitrite <=> Ammonia. Ammonia + 3 NADP+ + 2 H2O <=> Nitrite + 3 NADPH + 3 H+ (R00789, EC 1.7.1.4). Catalysed by nitrite reductase [NAD(P)H] large subunit: Hsero_2899.
Starch <=> D-Glucose 1-phosphate. Starch + Orthophosphate <=> Amylose + D-Glucose 1-phosphate (R02111, EC 2.4.1.1). Catalysed by 4-alpha-glucanotransferase: malQ (Hsero_2500).
D-Glucose 1-phosphate <=> D-Glucose 6-phosphate (R08639, EC 5.4.2.2). Catalysed by phosphoglucomutase: pgm; phosphomannomutase / phosphoglucomutase: cpsG.
D-Arginine <=> 5-Guanidino-2-oxopentanoate. D-Arginine + Acceptor + H2O <=> 5-Guanidino-2-oxopentanoate + Ammonia + Reduced acceptor (R11018, EC 1.4.99.6). Catalysed by D-arginine dehydrogenase: dadA (Hsero_4377).
GDP-4-dehydro-6-deoxy-D-mannose <=> GDP-L-fucose. GDP-L-fucose + NADP+ <=> GDP-4-dehydro-6-deoxy-D-mannose + NADPH + H+ (R05692, EC 1.1.1.271). Catalysed by GDP-L-fucose synthase: wcaG (Hsero_4414).
UDP-N-acetyl-alpha-D-glucosamine <=> UDP-N-acetyl-D-mannosamine (R00420, EC 5.1.3.14). Catalysed by UDP-N-acetylglucosamine 2-epimerase (non-hydrolysing): wecB (Hsero_2743).
Hexadecanoic acid <=> Palmitoyl-CoA. ATP + Hexadecanoic acid + CoA <=> AMP + Palmitoyl-CoA + Diphosphate (R01280, EC 6.2.1.3). Catalysed by long-chain-fatty-acid---CoA ligase: fadD (Hsero_2567), fadD (Hsero_3863).
Ubiquinone + NADH + H+ => Ubiquinol + NAD+. Ubiquinone + NADH + H+ + 4 H+ <=> Ubiquinol + NAD+ + 4 H+ (R11945, EC 7.1.1.2). Catalysed by NADH-quinone oxidoreductase subunit A: nuoA (Hsero_1767); NADH-quinone oxidoreductase subunit B: nuoB (Hsero_1768); NADH-quinone oxidoreductase subunit C: nuoC (Hsero_1769); NADH-quinone oxidoreductase subunit D: nuoD (Hsero_1770); NADH-quinone oxidoreductase subunit E: nuoE (Hsero_1771); NADH-quinone oxidoreductase subunit F: nuoF (Hsero_1772); NADH-quinone oxidoreductase subunit G: nuoG (Hsero_1773); NADH-quinone oxidoreductase subunit H: nuoH (Hsero_1774); NADH-quinone oxidoreductase subunit I: nuoI (Hsero_1775); NADH-quinone oxidoreductase subunit J: nuoJ (Hsero_1776); NADH-quinone oxidoreductase subunit K: nuoK (Hsero_1777); NADH-quinone oxidoreductase subunit L: nuoL (Hsero_1778); NADH-quinone oxidoreductase subunit M: nuoM (Hsero_1779); NADH-quinone oxidoreductase subunit N: nuoN (Hsero_1780).
D-Ribose 5-phosphate <=> 5-Phospho-alpha-D-ribose 1-diphosphate. ATP + D-Ribose 5-phosphate <=> AMP + 5-Phospho-alpha-D-ribose 1-diphosphate (R01049, EC 2.7.6.1). Catalysed by ribose-phosphate pyrophosphokinase: prsA (Hsero_3920).
Anthranilate <=> Catechol. Anthranilate + Oxygen + NADH + H+ <=> Catechol + Ammonia + CO2 + NAD+ (R00823, EC 1.14.12.1). Catalysed by anthranilate 1,2-dioxygenase large subunit: nagG (Hsero_3664); anthranilate 1,2-dioxygenase small subunit: nagH (Hsero_3663); anthranilate 1,2-dioxygenase ferredoxin component: Hsero_3662.
Anthranilate <=> Catechol. Anthranilate + Oxygen + NADPH + H+ <=> Catechol + Ammonia + CO2 + NADP+ (R00825, EC 1.14.12.1). Catalysed by anthranilate 1,2-dioxygenase large subunit: nagG; anthranilate 1,2-dioxygenase small subunit: nagH; anthranilate 1,2-dioxygenase ferredoxin component: Hsero_3662.
2-Oxoadipate <=> Glutaryl-CoA. 2-Oxoadipate + CoA + NAD+ <=> Glutaryl-CoA + CO2 + NADH + H+ (R01933, EC 1.2.1.-). Catalysed by dihydrolipoyl dehydrogenase: lpdA; 2-oxoglutarate dehydrogenase E2 component (dihydrolipoamide succinyltransferase): sucB.
Malonyl-[acyl-carrier protein] + Hexadecanoyl-[acp] <=> 3-Oxostearoyl-[acp]. Hexadecanoyl-[acp] + Malonyl-[acyl-carrier protein] <=> 3-Oxostearoyl-[acp] + Acyl-carrier protein + CO2 (R07762, EC 2.3.1.179, 2.3.1.41). Catalysed by 3-oxoacyl-[acyl-carrier-protein] synthase I: fabF; 3-oxoacyl-[acyl-carrier-protein] synthase II: fabF1, fabF.
3-Oxostearoyl-[acp] <=> (3R)-3-Hydroxyoctadecanoyl-[acyl-carrier protein]. 3-Oxostearoyl-[acp] + NADPH + H+ <=> (3R)-3-Hydroxyoctadecanoyl-[acyl-carrier protein] + NADP+ (R07763, EC 1.1.1.100). Catalysed by 3-oxoacyl-[acyl-carrier protein] reductase: fabG, tsaC, phaB, Hsero_3897.
(3R)-3-Hydroxyoctadecanoyl-[acyl-carrier protein] <=> (2E)-Octadecenoyl-[acp]. (3R)-3-Hydroxyoctadecanoyl-[acyl-carrier protein] <=> (2E)-Octadecenoyl-[acp] + H2O (R07764, EC 2.3.1.-, 4.2.1.-). Catalysed by 3-hydroxyacyl-[acyl-carrier-protein] dehydratase: fabZ.
(2E)-Octadecenoyl-[acp] <=> Octadecanoyl-[acyl-carrier protein]. (2E)-Octadecenoyl-[acp] + NADH + H+ <=> Octadecanoyl-[acyl-carrier protein] + NAD+ (R07765, EC 1.3.1.9). Catalysed by enoyl-[acyl-carrier protein] reductase I: fabI.
Retinol <=> Retinal. Retinol + NAD+ <=> Retinal + NADH + H+ (R02124, EC 1.1.1.1). Catalysed by alcohol dehydrogenase: adhC2 (Hsero_2795); S-(hydroxymethyl)glutathione dehydrogenase / alcohol dehydrogenase: adhC (Hsero_2713); alcohol dehydrogenase, propanol-preferring: adhA (Hsero_0964).
CoA <=> Acyl-carrier protein. CoA + Apo-[acyl-carrier protein] <=> Adenosine 3',5'-bisphosphate + Acyl-carrier protein (R01625, EC 2.7.8.7, 2.7.8.-). Catalysed by holo-[acyl-carrier protein] synthase: acpS (Hsero_1940); 4'-phosphopantetheinyl transferase: Hsero_2341, Hsero_3718.
Acetoacetyl-CoA <=> Acetoacetate. Succinyl-CoA + Acetoacetate <=> Succinate + Acetoacetyl-CoA (R00410, EC 2.8.3.5). Catalysed by 3-oxoacid CoA-transferase subunit A: atoD (Hsero_4638); 3-oxoacid CoA-transferase subunit B: atoA (Hsero_4637).
Acetoacetyl-CoA <=> (S)-3-Hydroxybutanoyl-CoA. (S)-3-Hydroxybutanoyl-CoA + NADP+ <=> Acetoacetyl-CoA + NADPH + H+ (R01976, EC 1.1.1.157). Catalysed by 3-hydroxybutyryl-CoA dehydrogenase: paaH.
(R)-3-Hydroxybutanoyl-CoA <=> Poly-beta-hydroxybutyrate. n (R)-3-Hydroxybutanoyl-CoA <=> Poly-beta-hydroxybutyrate + n CoA (R04254, EC 2.3.1.304). Catalysed by poly[(R)-3-hydroxyalkanoate] polymerase subunit PhaC: phbC (Hsero_2405), phbC (Hsero_2999).
Poly-beta-hydroxybutyrate <=> (R)-3-((R)-3-Hydroxybutanoyloxy)butanoate. Poly-beta-hydroxybutyrate + H2O <=> Poly[(R)-3-hydroxybutanoate]x + (R)-3-((R)-3-Hydroxybutanoyloxy)butanoate (R05118, EC 3.1.1.75). Catalysed by poly(3-hydroxybutyrate) depolymerase: phaZ (Hsero_0639), phaZ (Hsero_1622).
3-Oxopropanoate <=> beta-Alanine. L-Alanine + 3-Oxopropanoate <=> Pyruvate + beta-Alanine (R00907, EC 2.6.1.18). Catalysed by beta-alanine--pyruvate transaminase: Hsero_4647.
3-Oxopropanoate <=> beta-Alanine. beta-Alanine + 2-Oxoglutarate <=> 3-Oxopropanoate + L-Glutamate (R00908, EC 2.6.1.19). Catalysed by 4-aminobutyrate aminotransferase: goaG, gabT.
Propanoyl-CoA <=> Propanoyl phosphate. Propanoyl-CoA + Orthophosphate <=> Propanoyl phosphate + CoA (R00921, EC 2.3.1.8). Catalysed by phosphate acetyltransferase: pta, Hsero_2407.
Propanoyl-CoA <=> 2-Methylacetoacetyl-CoA. Propanoyl-CoA + Acetyl-CoA <=> CoA + 2-Methylacetoacetyl-CoA (R00927, EC 2.3.1.16). Catalysed by acetyl-CoA acyltransferase: phbA.
2-Chloro-3-oxoadipate <=> 2,5-Dichloro-4-oxohex-2-enedioate. 2,5-Dichloro-4-oxohex-2-enedioate + 2 NADH + 2 H+ <=> 2-Chloro-3-oxoadipate + Hydrochloric acid + 2 NAD+ (R06848, EC 1.3.1.32). Catalysed by maleylacetate reductase: macA (Hsero_3721).
2,5-Dichloro-4-oxohex-2-enedioate <=> 2,5-Dichloro-carboxymethylenebut-2-en-4-olide. 2,5-Dichloro-carboxymethylenebut-2-en-4-olide + H2O <=> 2,5-Dichloro-4-oxohex-2-enedioate (R06835, EC 3.1.1.45). Catalysed by carboxymethylenebutenolidase: Hsero_0456.
L-Glutamate <=> L-Glutamine. L-Glutamine + H2O <=> L-Glutamate + Ammonia (R00256, EC 3.5.1.2, 3.5.1.38, 6.3.5.5). Catalysed by glutaminase: glsA (Hsero_0827); carbamoyl-phosphate synthase large subunit: carB; carbamoyl-phosphate synthase small subunit: carA; glutamin-(asparagin-)ase: ansB (Hsero_1444).
L-Glutamate <=> D-Glutamate (R00260, EC 5.1.1.3). Catalysed by glutamate racemase: murI (Hsero_1542).
2-Oxoglutarate <=> L-Glutamate. 2 L-Glutamate + NADP+ <=> L-Glutamine + 2-Oxoglutarate + NADPH + H+ (R00114, EC 1.4.1.13). Catalysed by glutamate synthase (NADPH) large chain: gltB; glutamate synthase (NADPH) small chain: gltD.
L-Glutamate <=> (S)-1-Pyrroline-5-carboxylate. (S)-1-Pyrroline-5-carboxylate + NAD+ + 2 H2O <=> L-Glutamate + NADH + H+ (R00707, EC 1.2.1.88). Catalysed by RHH-type transcriptional regulator, proline utilization regulon repressor / proline dehydrogenase / delta 1-pyrroline-5-carboxylate dehydrogenase: putA.
2-Oxoglutarate <=> L-Glutamate. L-Glutamate + NAD+ + H2O <=> 2-Oxoglutarate + Ammonia + NADH + H+ (R00243, EC 1.4.1.3). Catalysed by glutamate dehydrogenase (NAD(P)+): gdhA.
Glyoxylate <=> Glycolate. Glycolate + NADP+ <=> Glyoxylate + NADPH + H+ (R00465, EC 1.1.1.79). Catalysed by glyoxylate/hydroxypyruvate/2-ketogluconate reductase: Hsero_1501, Hsero_1631; glyoxylate/hydroxypyruvate reductase: serA.
L-erythro-4-Hydroxyglutamate <=> L-1-Pyrroline-3-hydroxy-5-carboxylate. L-1-Pyrroline-3-hydroxy-5-carboxylate + NAD+ + 2 H2O <=> L-erythro-4-Hydroxyglutamate + NADH + H+ (R04444, EC 1.2.1.88). Catalysed by RHH-type transcriptional regulator, proline utilization regulon repressor / proline dehydrogenase / delta 1-pyrroline-5-carboxylate dehydrogenase: putA.
L-erythro-4-Hydroxyglutamate <=> L-1-Pyrroline-3-hydroxy-5-carboxylate. L-1-Pyrroline-3-hydroxy-5-carboxylate + NADP+ + 2 H2O <=> L-erythro-4-Hydroxyglutamate + NADPH + H+ (R04445, EC 1.2.1.88). Catalysed by RHH-type transcriptional regulator, proline utilization regulon repressor / proline dehydrogenase / delta 1-pyrroline-5-carboxylate dehydrogenase: putA.
L-erythro-4-Hydroxyglutamate <=> L-4-Hydroxyglutamate semialdehyde. L-erythro-4-Hydroxyglutamate + NADH + H+ <=> L-4-Hydroxyglutamate semialdehyde + NAD+ + H2O (R05051, EC 1.2.1.88). Catalysed by RHH-type transcriptional regulator, proline utilization regulon repressor / proline dehydrogenase / delta 1-pyrroline-5-carboxylate dehydrogenase: putA.
(4R)-4-Hydroxy-2-oxoglutarate <=> L-erythro-4-Hydroxyglutamate. D-Aspartate + (4R)-4-Hydroxy-2-oxoglutarate <=> Oxaloacetate + L-erythro-4-Hydroxyglutamate (R05053, EC 2.6.1.21). Catalysed by D-alanine transaminase: Hsero_4778.
Glyoxylate <=> Glycolate. Glycolate + Acceptor <=> Glyoxylate + Reduced acceptor (R00476, EC 1.1.99.14). Catalysed by glycolate dehydrogenase FAD-linked subunit: glcD; glycolate dehydrogenase FAD-binding subunit: glcE; glycolate dehydrogenase iron-sulfur subunit: glcF.
Pyruvate <=> (S)-Lactate. (S)-Lactate + 2 Ferricytochrome c <=> Pyruvate + 2 Ferrocytochrome c + 2 H+ (R00196, EC 1.1.2.3). Catalysed by L-lactate dehydrogenase (cytochrome): lldD (Hsero_2594).
Acetate <=> Acetyl adenylate. ATP + Acetate <=> Diphosphate + Acetyl adenylate (R00316, EC 6.2.1.1). Catalysed by acetyl-CoA synthetase: acs.
Acetyl adenylate <=> Acetyl-CoA. Acetyl adenylate + CoA <=> AMP + Acetyl-CoA (R00236, EC 6.2.1.1). Catalysed by acetyl-CoA synthetase: acs.
Acetaldehyde <=> Acetate. Acetaldehyde + NAD+ + H2O <=> Acetate + NADH + H+ (R00710, EC 1.2.1.3). Catalysed by aldehyde dehydrogenase (NAD+): Hsero_0960, Hsero_1022, betB, Hsero_2254.
Acetaldehyde <=> Acetate. Acetaldehyde + NADP+ + H2O <=> Acetate + NADPH + H+ (R00711, EC 1.2.1.-). Catalysed by aldehyde dehydrogenase: exaC (Hsero_1896).
Acetaldehyde <=> Phosphonoacetaldehyde. Phosphonoacetaldehyde + H2O <=> Acetaldehyde + Orthophosphate (R00747, EC 3.11.1.1). Catalysed by phosphonoacetaldehyde hydrolase: phnX (Hsero_2624).
Pyruvate <=> (R)-Lactate. (R)-Lactate + 2 Ferricytochrome c <=> Pyruvate + 2 Ferrocytochrome c + 2 H+ (R00197, EC 1.1.2.4). Catalysed by D-lactate dehydrogenase (cytochrome): dld1 (Hsero_3829).
Pyruvate <=> Acetyl-CoA. Pyruvate + CoA + NAD+ <=> Acetyl-CoA + CO2 + NADH + H+ (R00209, EC 1.2.1.104). Catalysed by pyruvate dehydrogenase E1 component: aceE (Hsero_1453), aceE1 (Hsero_3978); dihydrolipoyl dehydrogenase: lpdA; pyruvate dehydrogenase E2 component (dihydrolipoyllysine-residue acetyltransferase): aceF (Hsero_1454).
Pyruvate <=> (R)-Lactate. (R)-Lactate + NAD+ <=> Pyruvate + NADH + H+ (R00704, EC 1.1.1.28). Catalysed by D-lactate dehydrogenase (quinone): dld (Hsero_4055); D-lactate dehydrogenase: ldhA (Hsero_2511).
Pyruvate <=> L-Cysteine. L-Cysteine + H2O <=> Hydrogen sulfide + Pyruvate + Ammonia (R00782, EC 4.4.1.13). Catalysed by cysteine-S-conjugate beta-lyase: metC.
L-Cystine <=> Thiocysteine. L-Cystine + H2O <=> Pyruvate + Ammonia + Thiocysteine (R02408, EC 4.4.1.13). Catalysed by cysteine-S-conjugate beta-lyase: metC.
Pyruvate <=> D-Alanine. D-Alanine + 2-Oxoglutarate <=> Pyruvate + D-Glutamate (R01148, EC 2.6.1.21). Catalysed by D-alanine transaminase: Hsero_4778.
D-Alanine <=> D-Alanyl-D-alanine. ATP + 2 D-Alanine <=> ADP + Orthophosphate + D-Alanyl-D-alanine (R01150, EC 6.3.2.4). Catalysed by D-alanine-D-alanine ligase: ddlB (Hsero_0338).
Pyruvate <=> D-Alanine. D-Amino acid + Pyruvate <=> 2-Oxo acid + D-Alanine (R01344, EC 2.6.1.21). Catalysed by D-alanine transaminase: Hsero_4778.
Pyruvate <=> Mercaptopyruvate. Mercaptopyruvate + Thioredoxin <=> Hydrogen sulfide + Pyruvate + Thioredoxin disulfide (R03105, EC 2.8.1.2). Catalysed by thiosulfate/3-mercaptopyruvate sulfurtransferase: sseA (Hsero_3836).

This pathway is Metabolic pathways - Herbaspirillum seropedicae SmR1.
KEGG pathway hse01100
